One subsystem of 553174.6 (emmamglass/PATHGENN), a genome-scale metabolic model of Prevotella melaninogenica ATCC 25845: 9 reactions and 9 genes.
The model file names no subsystems; reactions are grouped by the subsystem or pathway that their identifiers have in BiGG, VMH, KEGG or MetaCyc, so a group may be only a fragment of its pathway.
Gene identifiers with a prefix, such as pmz:HMPREF0659_A5428, appear to be sequence matches in KEGG and can belong to other species.

1. ATP:5-fluorodeoxyuridine 5'-phosphotransferase, EC 2.7.1.21
   Floxuridine + ATP <-> 5-Fluorodeoxyuridine monophosphate + ADP + H+  (cytosol)
   Genes: pmz:HMPREF0659_A5428

2. 5-fluorouridine:phosphate alpha-D-ribosyltransferase, EC 2.4.2.3
   Ribose 1-phosphate + 5-FU -> 5-Fluorouridine + Phosphate  (cytosol)
   Genes: pmz:HMPREF0659_A6645

3. ATP:5-fluorouridine 5'-phosphotransferase, EC 2.7.1.48
   ATP + 5-Fluorouridine <-> 5-Fluorouridine monophosphate + ADP + H+  (cytosol)
   Genes: pmz:HMPREF0659_A6356 or pmz:HMPREF0659_A7128

4. 5'-deoxy-5-fluorocytidine aminohydrolase, EC 3.5.4.5
   5'-Deoxy-5-fluorocytidine + H2O + H+ <-> Doxifluridine + NH3  (cytosol)
   Genes: dau:Daud_2046 or pmz:HMPREF0659_A6360

5. 6-Methylthiopurine 5'-Monophosphate Ribonucleotide:Diphosphate Phospho-D-Ribosyltransferase, EC 2.4.2.8
   6-Methylmercaptopurine + PRPP <-> 6-Methylthioinosine-5'-monophosphate + PPi + H+  (cytosol)
   Genes: pmz:HMPREF0659_A5381

6. 6-Thioinosine 5'-Monophosphate:Diphosphate Phospho-D-Ribosyltransferase, EC 2.4.2.8
   Mercaptopurine + PRPP <-> 6-Thioinosine 5'-monophosphate + PPi + H+  (cytosol)
   Genes: pmz:HMPREF0659_A5381

7. 6-thioinosine 5'-monophosphate:NAD+ oxidoreductase, EC 1.1.1.205
   NAD + 6-Thioinosine 5'-monophosphate + H2O <-> 6-Thioxanthine 5'-monophosphate + NADH + H+  (cytosol)
   Genes: pmz:HMPREF0659_A6175

8. 6-Thioxanthine 5'-Monophosphate:L-Glutamine Amido-Ligase (Amp-Forming), EC 6.3.5.2
   H2O + ATP + L-Glutamine + 6-Thioxanthine 5'-monophosphate <-> 6-Thioguanosine monophosphate + PPi + AMP + L-Glutamate + 3 H+  (cytosol)
   Genes: pmz:HMPREF0659_A5937

9. 6-Thioguanosine Monophosphate:Diphosphate Phospho-D-Ribosyltransferase, EC 2.4.2.8
   Thioguanine + PRPP <-> 6-Thioguanosine monophosphate + PPi + H+  (cytosol)
   Genes: pmz:HMPREF0659_A5381

Subsystem: Drug metabolism - other enzymes